Cofactor and Prosthetic Group Metabolism in an organism or community that the file does not name
Subsystem of SRR9274925.asm1 (Gibbons-Lab/2021_microbiome_course_data), a genome-scale metabolic model of an organism or community that the file does not name. It holds 9 reactions and 8 genes.
The model file names no subsystems; reactions are grouped by the subsystem or pathway that their identifiers have in BiGG, VMH, KEGG or MetaCyc, so a group may be only a fragment of its pathway.

1. 4-(cytidine 5'-diphospho)-2-C-methyl-D-erythritol kinase
   4-(cytidine 5'-diphospho)-2-C-methyl-D-erythritol + ATP => 2-phospho-4-(cytidine 5'-diphospho)-2-C-methyl-D-erythritol + ADP + H+  (cytosol)
   Genes: k141_29_30

2. ATP:GTP 3'-diphosphotransferase, EC 2.7.6.5
   ATP + GTP => AMP + Guanosine 3'-diphosphate 5'-triphosphate + H+  (cytosol)
   Genes: k141_17_49 or k141_17_81
   Rhea 22088, 22089; KEGG R00429; MetaNetX MNXR100457

3. Hydroxymethylpyrimidine kinase (ATP)
   4-Amino-5-hydroxymethyl-2-methylpyrimidine + ATP => 4-Amino-2-methyl-5-phosphomethylpyrimidine + ADP + H+  (cytosol)
   Genes: k141_21_20

4. Lipoate-ATP adenylate transferase
   ATP + H+ + Lipoate => Lipoyl-AMP + Diphosphate  (cytosol)
   Genes: k141_43_79

5. Riboflavin kinase
   ATP + Riboflavin C17H20N4O6 => ADP + FMN C17H19N4O9P + H+  (cytosol)
   Genes: k141_22_41

6. FMN adenylyltransferase
   ATP + FMN C17H19N4O9P + H+ => FAD + Diphosphate  (cytosol)
   Genes: k141_22_41

7. Staphyloferrin A Mediated Iron Acquisition
   Fe2+ + Staphyloferrin A <=> Iron bound extracellular staphyloferrin A  (extracellular space)
   Genes: k141_30_49

8. Staphyloferrin B Mediated Iron Acquisition
   Fe2+ + Staphyloferrin B <=> Iron bound extracellular staphyloferrin B  (extracellular space)
   Genes: k141_30_49

9. Hydrogen peroxide reductase (thioredoxin), EC 1.11.1.15, 1.11.1.16
   Hydrogen peroxide + Reduced thioredoxin => 2 H2O + Oxidized thioredoxin  (cytosol)
   Genes: k141_16_27
   MetaNetX MNXR104815